Path2Models BMID000000142708: Chlorocyclohexane and chlorobenzene degradation
Organism: Oligotropha carboxidovorans (strain ATCC 49405 / DSM 1227 / OM5)
7 reactions and 8 genes.
The model assigns no subsystems; reactions are grouped by the KEGG pathway of their KEGG reaction, so a group may be only a fragment of its pathway. Arrows are two-way because the pipeline did not curate directions.

reaction | equation | compartment | EC | gene rule | PMID
MNXR60298_i: 4-carboxymethylenebut-2-en-4-olide lactonohydrolase | H2O + trans-dienelactone <=> H(+) + maleylacetate | intracellular | 3.1.1.45 | OCA5_c10360 or OCA5_c10960 or MetaCyc_GJPZ_1036_MONOMER or MetaCyc_GJPZ_1096_MONOMER | -
MNXR10798_i: 4-Carboxymethylenebut-2-en-4-olide lactonohydrolase | H2O + 4-carboxylatomethylenebut-2-en-4-olide <=> H(+) + maleylacetate | intracellular | 3.1.1.45 | OCA5_c10360 or OCA5_c10960 or MetaCyc_GJPZ_1036_MONOMER or MetaCyc_GJPZ_1096_MONOMER | -
MNXR9912_i: Chloroacetic acid halidohydrolase | H(+) + glycolate + Cl(-) <=> chloroacetate + H2O | intracellular | 3.8.1.10, 3.8.1.2, 3.8.1.3, 3.8.1.9 | OCA5_c20080 or OCA5_c28880 or MetaCyc_GJPZ_2008_MONOMER or MetaCyc_GJPZ_2887_MONOMER | -
MNXR60296_i: 4-carboxymethylenebut-2-en-4-olide lactonohydrolase | H2O + 2,5-dichloro-trans-dienelactone <=> H(+) + 2,5-dichloro-4-oxohex-2-enedioate(2-) | intracellular | 3.1.1.45 | OCA5_c10360 or OCA5_c10960 | -
MNXR16163_i: R05511 | H2O + cis-2-chloro-4-carboxylatomethylenebut-2-en-1,4-olide <=> H(+) + 2-chloromaleylacetate | intracellular | 3.1.1.45 | OCA5_c10360 or OCA5_c10960 | -
MNXR41907_i: Protoanemonin lactonohydrolase | H2O + protoanemonin <=> H(+) + cis-Acetylacrylate | intracellular | 3.1.1.45 | OCA5_c10360 or OCA5_c10960 | -
MNXR61046_i: 2,3,5-trichlorodienelactone lactonohydrolase | H2O + 2,3,5-Trichlorodienelactone <=> H(+) + 2,3,5-trichloromaleylacetic acid | intracellular | 3.1.1.45 | OCA5_c10360 or OCA5_c10960 | -